Glycine and Serine Metabolism in an organism or community that the file does not name
Subsystem of SRR9222366.asm1 (Gibbons-Lab/2021_microbiome_course_data), a genome-scale metabolic model of an organism or community that the file does not name. It holds 15 reactions and 30 genes.
The model file names no subsystems; reactions are grouped by the subsystem or pathway that their identifiers have in BiGG, VMH, KEGG or MetaCyc, so a group may be only a fragment of its pathway.

reaction | equation | compartment | EC | gene rule | PMID
4HTHRA: 4-hydroxy-L-threonine aldolase | 4-Hydroxy-L-threonine ⇌ Glycolaldehyde + Glycine | cytosol | - | - | -
AGTi: Alanine glyoxylate aminotransferase  irreversible | L-Alanine + Glyoxylate ⇌ Glycine + Pyruvate | cytosol | 2.6.1.44 | k79_6397_1 | -
GHMT2r: Glycine hydroxymethyltransferase, reversible | L-Serine + 5,6,7,8-Tetrahydrofolate ⇌ Glycine + H2O + 5,10-Methylenetetrahydrofolate | cytosol | 2.1.2.1 | k79_3761_49 or k79_5050_2 or k79_5573_7 or k79_973_1 | -
GLYAT: Glycine C-acetyltransferase | Acetyl-CoA + Glycine ⇌ L-2-Amino-3-oxobutanoate + CoA | cytosol | 2.3.1.29, 2.3.1.37 | k79_8390_1 | -
AHGDx: (S)-alpha-hydroxyglutarate dehydrogenase | (S)-2-Hydroxyglutarate + NAD+ ⇌ 2-Oxoglutarate + H+ + NADH | cytosol | 1.1.1.272, 1.1.1.399 | k79_4639_16 | -
HSDxi: Homoserine dehydrogenase  NADH   irreversible | L-Aspartate 4-semialdehyde + H+ + NADH → L-Homoserine + NAD+ | cytosol | 1.1.1.3 | k79_7428_23 | -
PGCD: Phosphoglycerate dehydrogenase | 3-Phospho-D-glycerate + NAD+ → 3-Phosphohydroxypyruvate + H+ + NADH | cytosol | 1.1.1.95 | k79_3364_4 or k79_4639_16 or k79_6224_2 or k79_7136_16 or k79_8999_7 or (k79_3364_4 and k79_4639_16) | -
PSERT: Phosphoserine transaminase | 3-Phosphohydroxypyruvate + L-Glutamate → 2-Oxoglutarate + O-Phospho-L-serine | cytosol | 2.6.1.52 | k79_2730_1 or k79_4639_10 | -
PSP_L: Phosphoserine phosphatase (L-serine) | H2O + O-Phospho-L-serine → Phosphate + L-Serine | cytosol | 3.1.3.3 | k79_3664_3 or k79_4440_8 or k79_5393_51 or k79_7156_2 or (k79_3664_3 and k79_5947_71) | -
LSERDHr: L-serine dehydrogenase | NADP+ + L-Serine ⇌ 2-Aminomalonate semialdehyde + H+ + NADPH | cytosol | 1.1.1.276 | k79_7347_33 | -
SERD_L: L-serine deaminase | L-Serine → Ammonium + Pyruvate | cytosol | 4.3.1.15, 4.3.1.17, 4.3.1.19 | k79_388_1 or k79_4723_3 or k79_7707_6 or (k79_7707_3 and k79_7707_4) | -
PSP_Lpp: Phospho-L-serine phosphatase (periplasmic) | H2O + O-Phospho-L-serine → Phosphate + L-Serine | periplasm | 3.1.3.3 | k79_5520_1 | -
SARCOX: Sarcosine oxidase | H2O + O2 + Sarcosine → Formaldehyde + Glycine + Hydrogen peroxide | cytosol | 1.5.3.1 | k79_6593_14 | -
SERD_D: D-serine deaminase | D-Serine → Ammonium + Pyruvate | cytosol | 4.3.1.18 | k79_4723_3 or k79_608_1 | -
THRD: L-threonine dehydrogenase | NAD+ + L-Threonine → L-2-Amino-3-oxobutanoate + H+ + NADH | cytosol | 1.1.1.103 | k79_4703_1 or k79_8390_2 | -

Genes: k79_6397_1, k79_4639_16, k79_3761_49, k79_5050_2, k79_5573_7, k79_973_1, k79_8390_1, k79_7428_23, k79_7347_33, k79_3364_4, k79_6224_2, k79_7136_16, k79_8999_7, k79_2730_1, k79_4639_10, k79_3664_3, k79_4440_8, k79_5393_51, k79_7156_2, k79_5947_71, k79_5520_1, k79_6593_14, k79_4723_3, k79_608_1, k79_388_1, k79_7707_6, k79_7707_3, k79_7707_4, k79_4703_1, k79_8390_2